One subsystem of Path2Models BMID000000140810, a genome-scale metabolic model of Vibrio cholerae O1 str. 2010EL-1786: 3 reactions and 3 genes.
The model assigns no subsystems; reactions are grouped by the KEGG pathway of their KEGG reaction, so a group may be only a fragment of its pathway. Arrows are two-way because the pipeline did not curate directions.

1. L-Valine:2-oxoglutarate aminotransferase, EC 2.6.1.42, 2.6.1.6
   3-methyl-2-oxobutanoate + L-glutamate <-> L-valine zwitterion + 2-oxoglutarate  (intracellular)
   Genes: Vch1786_I2383 or Vch1786_I1469 or Vch1786_I2393

2. L-Isoleucine:2-oxoglutarate aminotransferase, EC 2.6.1.42, 2.6.1.67
   2-oxoglutarate + L-isoleucine zwitterion <-> (S)-3-methyl-2-oxovalerate + L-glutamate  (intracellular)
   Genes: Vch1786_I2383

3. L-Leucine:2-oxoglutarate aminotransferase, EC 2.6.1.42, 2.6.1.6, 2.6.1.67
   4-methyl-2-oxopentanoate + L-glutamate <-> L-leucine zwitterion + 2-oxoglutarate  (intracellular)
   Genes: Vch1786_I2383

Genes: Vch1786_I2383, Vch1786_I1469, Vch1786_I2393

Subsystem: Glucosinolate biosynthesis